One subsystem of ecModel_batch (SysBioChalmers/EnzymeConstrained_humanModels), a genome-scale metabolic model of Homo sapiens: 20 reactions and 38 genes.
The model file names no subsystems; reactions are grouped by the subsystem or pathway that their identifiers have in BiGG, VMH, KEGG or MetaCyc, so a group may be only a fragment of its pathway.

1. (arm)
   ATP + tRNA(tyr) + tyrosine → pmet_HMR_5130  (cytosol)
   Genes: YARS1 or YARS2

2. (arm)
   alanine + ATP + tRNA(ala) → pmet_HMR_5131  (cytosol)
   Genes: AARS1 or AARS2

3. (arm)
   arginine + ATP + tRNA(arg) → pmet_HMR_5132  (cytosol)
   Genes: RARS1 or RARS2

4. (arm)
   asparagine + ATP + tRNA(asn) → pmet_HMR_5133  (cytosol)
   Genes: NARS1 or NARS2

5. (arm)
   aspartate + ATP + tRNA(asp) → pmet_HMR_5134  (cytosol)
   Genes: DARS1 or DARS2

6. (arm)
   ATP + cysteine + tRNA(cys) → pmet_HMR_5135  (cytosol)
   Genes: CARS1 or CARS2

7. (No1)
   ATP [cytosol] + glutamine [cytosol] + tRNA(gln) [cytosol] + 9.92063e-05 prot_P47897 [extracellular] → AMP [cytosol] + L-glutaminyl-tRNA(gln) [cytosol] + PPi [cytosol]
   Genes: QARS1

8. (arm)
   ATP + glutamate + tRNA(glu) → pmet_HMR_5137  (cytosol)
   Genes: EARS2 or EPRS1

9. (No1)
   ATP [cytosol] + glycine [cytosol] + tRNA(gly) [cytosol] + 1.66934e-05 prot_P41250 [extracellular] → AMP [cytosol] + glycyl-tRNA(gly) [cytosol] + PPi [cytosol]
   Genes: GARS1

10. (arm)
   ATP + histidine + tRNA(his) → pmet_HMR_5139  (cytosol)
   Genes: HARS2 or HARS1

11. (arm)
   ATP + isoleucine + tRNA(ile) → pmet_HMR_5140  (cytosol)
   Genes: IARS2 or IARS1

12. (arm)
   ATP + leucine + tRNA(leu) → pmet_HMR_5141  (cytosol)
   Genes: LARS2 or LARS1

13. (No1)
   ATP [cytosol] + lysine [cytosol] + tRNA(lys) [cytosol] + 6.49013e-06 prot_Q15046 [extracellular] → AMP [cytosol] + L-lysyl-tRNA(lys) [cytosol] + PPi [cytosol]
   Genes: KARS1

14. (arm)
   ATP + methionine + tRNA(met) → pmet_HMR_5143  (cytosol)
   Genes: MARS1 or MARS2

15. (arm)
   ATP + phenylalanine + tRNA(phe) → pmet_HMR_5145  (cytosol)
   Genes: FARSB or FARS2 or FARSA

16. (arm)
   ATP + proline + tRNA(pro) → pmet_HMR_5146  (cytosol)
   Genes: EPRS1 or PARS2

17. (arm)
   ATP + serine + tRNA(ser) → pmet_HMR_5147  (cytosol)
   Genes: SARS1 or SARS2

18. (arm)
   ATP + threonine + tRNA(thr) → pmet_HMR_5148  (cytosol)
   Genes: TARS1 or TARS2 or TARS3

19. (arm)
   ATP + tRNA(trp) + tryptophan → pmet_HMR_5149  (cytosol)
   Genes: WARS2 or WARS1

20. (arm)
   ATP + tRNA(val) + valine → pmet_HMR_5150  (cytosol)
   Genes: VARS2 or VARS1

Subsystem: Aminoacyl-tRNA biosynthesis